One subsystem of AGORA2 Eggerthella lenta DSM 2243, a genome-scale metabolic model of Eggerthella lenta DSM 2243, version 2.01: 9 reactions and 5 genes.

- ATP + Cobinamide + H+ <=> Adenosyl cobinamide + triphosphate(5-) in the cytosol. Cobinamide adenyltransferase (EC 2.5.1.17), encoded by g.1738.peg.1381.
- Adenosyl cobinamide + GTP => Adenosyl cobinamide phosphate + GDP + H+ in the cytosol. Adenosyl cobinamide kinase (GTP) (EC 2.7.1.156), no gene assigned.
- Adenosyl cobinamide phosphate + GTP + H+ => Adenosine-GDP-cobinamide + Diphosphate in the cytosol. Adenosyl cobinamide phosphate guanyltransferase (EC 2.7.1.156), no gene assigned.
- Adenosine-GDP-cobinamide + N1-(alpha-D-ribosyl)-5,6-dimethylbenzimidazole => Adenosylcobalamin + GMP + H+ in the cytosol. Adenosylcobalamin 5-phosphate synthase (EC 3.1.3.73), no gene assigned.
- ATP + Cob(I)alamin + H+ <=> Adenosylcobalamin + triphosphate(5-) in the cytosol. cob(I)alamin adenosyltransferase (EC 2.5.1.17), encoded by g.1738.peg.1381.
- ATP + Cob(I)yrinate a,c diamide + H+ => Adenosyl cobyrinate diamide + triphosphate(5-) in the cytosol. cob(I)yrinic acid a,c-diamide adenosyltransferase (EC 2.5.1.17), encoded by 479437.5.1047_31.peg.
- N1-(5-Phospho-alpha-D-ribosyl)-5,6-dimethylbenzimidazole + H2O => phosphate + N1-(alpha-D-ribosyl)-5,6-dimethylbenzimidazole in the cytosol. alpha-ribazole 5-phosphate phosphatase (EC 3.1.3.-), no gene assigned.
- 2 S-Adenosyl-L-methionine + Uroporphyrinogen III => 2 S-Adenosyl-L-homocysteine + dihydrosirohydrochlorin + H+ in the cytosol. uroporphyrinogen methyltransferase (EC 2.1.1.107), encoded by g.1738.peg.2514.
- dihydrosirohydrochlorin + NAD+ => H+ + NADH + sirohydrochlorin in the cytosol. sirohydrochlorin dehydrogenase (NAD) (EC 1.3.1.76, 2.1.1.107), encoded by 479437.5.2132_2.peg or 479437.5.2135_1.peg.

Subsystem: Vitamin B12 metabolism